Pathway: Carbon metabolism - Dipodomys merriami (Merriam's kangaroo rat)
KEGG pathway dmer01200
Organism: Dipodomys merriami (Merriam's kangaroo rat) (Eukaryotes > Animals > Mammals > Rodents)
The steps and any description are KEGG's general ones. This genome's genes are matched to them by orthology.
Only part of this genome's gene assignments is listed here.
Class: Pathway map

Carbon metabolism is the most basic aspect of life. This map presents an overall view of central carbon metabolism, where the number of carbons is shown for each compound denoted by a circle, excluding a cofactor (CoA, CoM, THF, or THMPT) that is replaced by an asterisk. The map contains carbon utilization pathways of glycolysis (map00010), pentose phosphate pathway (map00030), and citrate cycle (map00020), and six known carbon fixation pathways (map00710 and map00720) as well as some pathways of methane metabolism (map00680). The six carbon fixation pathways are: (1) reductive pentose phosphate cycle (Calvin cycle) in plants and cyanobacteria that perform oxygenic photosynthesis, (2) reductive citrate cycle in photosynthetic green sulfur bacteria and some chemolithoautotrophs, (3) 3-hydroxypropionate bi-cycle in photosynthetic green nonsulfur bacteria, two variants of 4-hydroxybutyrate pathways in Crenarchaeota called (4) hydroxypropionate-hydroxybutyrate cycle and (5) dicarboxylate-hydroxybutyrate cycle, and (6) reductive acetyl-CoA pathway in methanogenic bacteria.

## Pentose phosphate pathway (Pentose phosphate cycle) (module M00004, complete in this genome)
Step 1: beta-D-Glucose 6-phosphate => D-Glucono-1,5-lactone 6-phosphate. beta-D-Glucose 6-phosphate + NADP+ <=> D-Glucono-1,5-lactone 6-phosphate + NADPH + H+ (R02736, EC 1.1.1.363, 1.1.1.49). Catalysed by glucose-6-phosphate 1-dehydrogenase: G6pd (138839957); hexose-6-phosphate dehydrogenase: H6pd (138838144). Alternatively: beta-D-Glucose 6-phosphate + NAD+ <=> D-Glucono-1,5-lactone 6-phosphate + NADH + H+ (R10907, EC 1.1.1.363). Catalysed by glucose-6-phosphate 1-dehydrogenase: G6pd.
Step 2: D-Glucono-1,5-lactone 6-phosphate => 6-Phospho-D-gluconate. D-Glucono-1,5-lactone 6-phosphate + H2O <=> 6-Phospho-D-gluconate (R02035, EC 3.1.1.31). Catalysed by 6-phosphogluconolactonase: Pgls (138817685); hexose-6-phosphate dehydrogenase: H6pd.
Step 3: 6-Phospho-D-gluconate => D-Ribulose 5-phosphate. 6-Phospho-D-gluconate + NADP+ <=> D-Ribulose 5-phosphate + CO2 + NADPH + H+ (R01528, EC 1.1.1.44). Catalysed by 6-phosphogluconate dehydrogenase: Pgd (138838162). Alternatively: 6-Phospho-D-gluconate + NAD+ <=> D-Ribulose 5-phosphate + CO2 + NADH + H+ (R10221, EC 1.1.1.343). Catalysed by 6-phosphogluconate dehydrogenase: Pgd.
Step 4: D-Ribulose 5-phosphate <=> D-Xylulose 5-phosphate (R01529, EC 5.1.3.1). Catalysed by ribulose-phosphate 3-epimerase: Rpe (138824224).
Step 5: From the product of step 3: D-Ribulose 5-phosphate <=> D-Ribose 5-phosphate. D-Ribose 5-phosphate <=> D-Ribulose 5-phosphate (R01056, EC 5.3.1.6). Catalysed by ribose 5-phosphate isomerase A: Rpia (138825239).
Step 6: D-Ribose 5-phosphate + D-Xylulose 5-phosphate <=> Sedoheptulose 7-phosphate + D-Glyceraldehyde 3-phosphate. Sedoheptulose 7-phosphate + D-Glyceraldehyde 3-phosphate <=> D-Ribose 5-phosphate + D-Xylulose 5-phosphate (R01641, EC 2.2.1.1). Catalysed by transketolase: Tktl2 (138823056), Tkt (138824618), Tktl1 (138839290).
Step 7: Sedoheptulose 7-phosphate + D-Glyceraldehyde 3-phosphate <=> D-Erythrose 4-phosphate + D-Fructose 6-phosphate (R08575, EC 2.2.1.2). Catalysed by transaldolase: Taldo1 (138818620).
Step 8: D-Erythrose 4-phosphate + D-Xylulose 5-phosphate <=> D-Fructose 6-phosphate + D-Glyceraldehyde 3-phosphate. D-Fructose 6-phosphate + D-Glyceraldehyde 3-phosphate <=> D-Erythrose 4-phosphate + D-Xylulose 5-phosphate (R01067, EC 2.2.1.1). Catalysed by transketolase: Tktl2, Tkt, Tktl1.
Step 9: D-Fructose 6-phosphate <=> alpha-D-Glucose 6-phosphate. alpha-D-Glucose 6-phosphate <=> D-Fructose 6-phosphate (R13199, EC 5.3.1.9). Catalysed by glucose-6-phosphate isomerase: Gpi (138811062).
Step 10: alpha-D-Glucose 6-phosphate <=> beta-D-Glucose 6-phosphate (R02739, EC 5.3.1.9). Catalysed by glucose-6-phosphate isomerase: Gpi.

## Glycolysis (Embden-Meyerhof pathway), glucose => pyruvate (module M00001, complete in this genome)
Step 1: alpha-D-Glucose => alpha-D-Glucose 6-phosphate. ATP + alpha-D-Glucose <=> ADP + alpha-D-Glucose 6-phosphate (R01786, EC 2.7.1.1, 2.7.1.2). Catalysed by hexokinase: Hk2 (138804674), Hk1 (138826028), Hkdc1 (138826029), Hk3 (138837593); glucokinase: Gck (138822065). Alternatively: alpha-D-Glucose + ADP <=> alpha-D-Glucose 6-phosphate + AMP (R09085, EC 2.7.1.147). Catalysed by ADP-dependent glucokinase: Adpgk (138841934).
Step 2: alpha-D-Glucose 6-phosphate <=> D-Fructose 6-phosphate. Reaction R13199 (Gpi), as in step 9 of module M00004.
Step 3: D-Fructose 6-phosphate => D-Fructose 1,6-bisphosphate. ATP + D-Fructose 6-phosphate <=> ADP + D-Fructose 1,6-bisphosphate (R00756, EC 2.7.1.11). Catalysed by 6-phosphofructokinase 1: Pfkp (138805669), Pfkl (138832580), Pfkm (138840106).
Step 4: D-Fructose 1,6-bisphosphate <=> Glycerone phosphate + D-Glyceraldehyde 3-phosphate (R01068, EC 4.1.2.13). Catalysed by fructose-bisphosphate aldolase, class I: 138814999, Aldob (138819381), Aldoc (138830701), 138841727.
Step 5: Glycerone phosphate <=> D-Glyceraldehyde 3-phosphate. Reaction R01015.
Step 6: D-Glyceraldehyde 3-phosphate <=> 3-Phospho-D-glyceroyl phosphate. D-Glyceraldehyde 3-phosphate + Orthophosphate + NAD+ <=> 3-Phospho-D-glyceroyl phosphate + NADH + H+ (R01061, EC 1.2.1.12). Catalysed by glyceraldehyde 3-phosphate dehydrogenase (phosphorylating): Gapdh (138815618), 138835303.
Step 7: 3-Phospho-D-glyceroyl phosphate <=> 3-Phospho-D-glycerate. ATP + 3-Phospho-D-glycerate <=> ADP + 3-Phospho-D-glyceroyl phosphate (R01512, EC 2.7.2.3). Catalysed by phosphoglycerate kinase: Pgk2 (138827991), Pgk1 (138840223).
Step 8: 3-Phospho-D-glycerate <=> 2-Phospho-D-glycerate. Reaction R01518.
Step 9: 2-Phospho-D-glycerate <=> Phosphoenolpyruvate. 2-Phospho-D-glycerate <=> Phosphoenolpyruvate + H2O (R00658, EC 4.2.1.11). Catalysed by enolase 4: Eno4 (138803905).
Step 10: Phosphoenolpyruvate => Pyruvate. ATP + Pyruvate <=> ADP + Phosphoenolpyruvate (R00200, EC 2.7.1.40). Catalysed by pyruvate kinase: Pkm (138841941).

## Citrate cycle (TCA cycle, Krebs cycle) (module M00009, complete in this genome)
Step 1: Acetyl-CoA + Oxaloacetate <=> Citrate. Citrate + CoA <=> Acetyl-CoA + H2O + Oxaloacetate (R00351, EC 2.3.3.1). Catalysed by citrate synthase: Cs (138841998).
Step 2: Citrate => Isocitrate. Citrate <=> cis-Aconitate + H2O (R01325, EC 4.2.1.3). Catalysed by aconitate hydratase: Aco2 (138811795), Aco1 (138817804). Then: Isocitrate <=> cis-Aconitate + H2O (R01900, EC 4.2.1.3). Catalysed by aconitate hydratase: Aco2, Aco1. Alternatively: Citrate <=> Isocitrate (R01324, EC 4.2.1.3). Catalysed by aconitate hydratase: Aco2, Aco1.
Step 3: Isocitrate => 2-Oxoglutarate. Isocitrate + NADP+ <=> Oxalosuccinate + NADPH + H+ (R01899, EC 1.1.1.42). Catalysed by isocitrate dehydrogenase: Idh1 (138824541), Idh2 (138842090). Then: Oxalosuccinate <=> 2-Oxoglutarate + CO2 (R00268, EC 1.1.1.42). Catalysed by isocitrate dehydrogenase: Idh1, Idh2. Alternatively: Isocitrate + NADP+ <=> 2-Oxoglutarate + CO2 + NADPH + H+ (R00267, EC 1.1.1.42). Catalysed by isocitrate dehydrogenase: Idh1, Idh2. Alternatively: Isocitrate + NAD+ <=> 2-Oxoglutarate + CO2 + NADH + H+ (R00709, EC 1.1.1.41). Catalysed by isocitrate dehydrogenase (NAD+): Idh3b (138816811), 138833759, Idh3g (138839983), Idh3a (138841868).
Step 4: 2-Oxoglutarate + Enzyme N6-(lipoyl)lysine => [Dihydrolipoyllysine-residue succinyltransferase] S-succinyldihydrolipoyllysine. 2-Oxoglutarate + Thiamin diphosphate <=> 3-Carboxy-1-hydroxypropyl-ThPP + CO2 (R00621, EC 1.2.4.2). Catalysed by 2-oxoglutarate dehydrogenase E1 component: Ogdh (138822044), Ogdhl (138826010). Then: 3-Carboxy-1-hydroxypropyl-ThPP + Enzyme N6-(lipoyl)lysine <=> [Dihydrolipoyllysine-residue succinyltransferase] S-succinyldihydrolipoyllysine + Thiamin diphosphate (R03316, EC 1.2.4.2). Catalysed by 2-oxoglutarate dehydrogenase E1 component: Ogdh, Ogdhl. Alternatively: 2-Oxoglutarate + Enzyme N6-(lipoyl)lysine <=> [Dihydrolipoyllysine-residue succinyltransferase] S-succinyldihydrolipoyllysine + CO2 (R01700, EC 1.2.4.2). Catalysed by 2-oxoglutarate dehydrogenase E1 component: Ogdh, Ogdhl.
Step 5: [Dihydrolipoyllysine-residue succinyltransferase] S-succinyldihydrolipoyllysine => Succinyl-CoA + Enzyme N6-(dihydrolipoyl)lysine. Succinyl-CoA + Enzyme N6-(dihydrolipoyl)lysine <=> CoA + [Dihydrolipoyllysine-residue succinyltransferase] S-succinyldihydrolipoyllysine (R02570, EC 2.3.1.61). Catalysed by 2-oxoglutarate dehydrogenase E2 component (dihydrolipoamide succinyltransferase): Dlst (138832262).
Step 6: Enzyme N6-(dihydrolipoyl)lysine => Enzyme N6-(lipoyl)lysine. Enzyme N6-(dihydrolipoyl)lysine + NAD+ <=> Enzyme N6-(lipoyl)lysine + NADH + H+ (R07618, EC 1.8.1.4). Catalysed by dihydrolipoyl dehydrogenase: Dld (138809563).
Step 7: Succinyl-CoA <=> Succinate. GTP + Succinate + CoA <=> GDP + Orthophosphate + Succinyl-CoA (R00432, EC 6.2.1.4). Catalysed by succinyl-CoA synthetase alpha subunit: Suclg1 (138804685); succinyl-CoA synthetase beta subunit: Sucla2 (138814208), Suclg2 (138824738). Alternatively: ITP + Succinate + CoA <=> IDP + Orthophosphate + Succinyl-CoA (R00727, EC 6.2.1.4). Catalysed by succinyl-CoA synthetase alpha subunit: Suclg1; succinyl-CoA synthetase beta subunit: Sucla2, Suclg2.
Step 8: Succinate <=> Fumarate. Quinone + Succinate <=> Hydroquinone + Fumarate (R02164, EC 1.3.5.1). Catalysed by succinate dehydrogenase (ubiquinone) flavoprotein subunit: Sdha (138841443); succinate dehydrogenase (ubiquinone) iron-sulfur subunit: Sdhb (138838390); succinate dehydrogenase (ubiquinone) cytochrome b560 subunit: Sdhc (138812206); succinate dehydrogenase (ubiquinone) membrane anchor subunit: Sdhd (138838936).
Step 9: Fumarate <=> (S)-Malate. (S)-Malate <=> Fumarate + H2O (R01082, EC 4.2.1.2). Catalysed by fumarate hydratase, class II: Fh (138835749).
Step 10: (S)-Malate <=> Oxaloacetate. (S)-Malate + NAD+ <=> Oxaloacetate + NADH + H+ (R00342, EC 1.1.1.37). Catalysed by malate dehydrogenase: Mdh2 (138834869).

## Serine biosynthesis, glycerate-3P => serine (module M00020, complete in this genome)
Step 1: 3-Phospho-D-glycerate => 3-Phosphonooxypyruvate. 3-Phospho-D-glycerate + NAD+ <=> 3-Phosphonooxypyruvate + NADH + H+ (R01513, EC 1.1.1.95). Catalysed by D-3-phosphoglycerate dehydrogenase / 2-oxoglutarate reductase: Phgdh (138817138).
Step 2: 3-Phosphonooxypyruvate => O-Phospho-L-serine. O-Phospho-L-serine + 2-Oxoglutarate <=> 3-Phosphonooxypyruvate + L-Glutamate (R04173, EC 2.6.1.52). Catalysed by phosphoserine aminotransferase: Psat1 (138837022), 138841490.
Step 3: O-Phospho-L-serine => L-Serine. O-Phospho-L-serine + H2O <=> L-Serine + Orthophosphate (R00582, EC 3.1.3.3). Catalysed by phosphoserine phosphatase: Psph (138836929).

## Propanoyl-CoA metabolism, propanoyl-CoA => succinyl-CoA (module M00741, complete in this genome)
Step 1: Propanoyl-CoA => (S)-Methylmalonyl-CoA. ATP + Propanoyl-CoA + HCO3- <=> ADP + Orthophosphate + (S)-Methylmalonyl-CoA (R01859, EC 6.4.1.3). Catalysed by propionyl-CoA carboxylase alpha subunit: Pcca (138813996); propionyl-CoA carboxylase beta subunit: Pccb (138816004).
Step 2: (S)-Methylmalonyl-CoA => (R)-Methylmalonyl-CoA. (R)-Methylmalonyl-CoA <=> (S)-Methylmalonyl-CoA (R02765, EC 5.1.99.1). Catalysed by methylmalonyl-CoA/ethylmalonyl-CoA epimerase: Mcee (138842015).
Step 3: (R)-Methylmalonyl-CoA <=> Succinyl-CoA (R00833, EC 5.4.99.2). Catalysed by methylmalonyl-CoA mutase: Mmut (138827994).

## Reductive pentose phosphate cycle (Calvin cycle) (module M00165, partly present)
Step 1: CO2 + D-Ribulose 1,5-bisphosphate => 3-Phospho-D-glycerate. Reaction R00024.
Step 2: 3-Phospho-D-glycerate <=> 3-Phospho-D-glyceroyl phosphate. Reaction R01512 (Pgk2, Pgk1), as in step 7 of module M00001.
Step 3: 3-Phospho-D-glyceroyl phosphate <=> D-Glyceraldehyde 3-phosphate. Reaction R01061 (Gapdh, 138835303), as in step 6 of module M00001.
Step 4: D-Glyceraldehyde 3-phosphate <=> Glycerone phosphate. Reaction R01015.
Step 5: D-Glyceraldehyde 3-phosphate + Glycerone phosphate <=> D-Fructose 1,6-bisphosphate. Reaction R01068 (138814999, Aldob, Aldoc, 138841727), as in step 4 of module M00001.
Step 6: D-Fructose 1,6-bisphosphate => D-Fructose 6-phosphate. D-Fructose 1,6-bisphosphate + H2O <=> D-Fructose 6-phosphate + Orthophosphate (R00762, EC 3.1.3.11). Catalysed by fructose-1,6-bisphosphatase I: Fbp2 (138834894), Fbp1 (138834895).
Step 7: D-Fructose 6-phosphate + D-Glyceraldehyde 3-phosphate <=> D-Erythrose 4-phosphate + D-Xylulose 5-phosphate. Reaction R01067 (Tktl2, Tkt, Tktl1), as in step 8 of module M00004.
Step 8: D-Erythrose 4-phosphate + Glycerone phosphate => Sedoheptulose 1,7-bisphosphate. Sedoheptulose 1,7-bisphosphate <=> Glycerone phosphate + D-Erythrose 4-phosphate (R01829, EC 4.1.2.13). Catalysed by fructose-bisphosphate aldolase, class I: 138814999, Aldob, Aldoc, 138841727.
Step 9: From the product of step 7: D-Erythrose 4-phosphate + D-Fructose 6-phosphate <=> Sedoheptulose 7-phosphate + D-Glyceraldehyde 3-phosphate. Reaction R08575 (Taldo1), as in step 7 of module M00004.
Step 10: From the product of step 8: Sedoheptulose 1,7-bisphosphate => Sedoheptulose 7-phosphate. Reaction R01845.
Step 11: Sedoheptulose 7-phosphate + D-Glyceraldehyde 3-phosphate <=> D-Ribose 5-phosphate + D-Xylulose 5-phosphate. Reaction R01641 (Tktl2, Tkt, Tktl1), as in step 6 of module M00004.
Step 12: D-Ribose 5-phosphate <=> D-Ribulose 5-phosphate. Reaction R01056 (Rpia), as in step 5 of module M00004.
Step 13: From the product of step 11: D-Xylulose 5-phosphate <=> D-Ribulose 5-phosphate. Reaction R01529 (Rpe), as in step 4 of module M00004.
Step 14: D-Ribulose 5-phosphate => D-Ribulose 1,5-bisphosphate. Reaction R01523.

## Photorespiration (module M00532, partly present)
Step 1: D-Ribulose 1,5-bisphosphate => 2-Phosphoglycolate + 3-Phospho-D-glycerate. Reaction R03140.
Step 2: 2-Phosphoglycolate => Glycolate. Reaction R01334.
Step 3: Glycolate + Oxygen <=> Glyoxylate + Hydrogen peroxide (R00475, EC 1.1.3.15). Catalysed by (S)-2-hydroxy-acid oxidase: Hao2 (138816598), Hao1 (138816733).
Step 4: Hydrogen peroxide => Oxygen. 2 Hydrogen peroxide <=> Oxygen + 2 H2O (R00009, EC 1.11.1.6). Catalysed by catalase: Cat (138833993).
Step 5: From the product of step 3: Glyoxylate + L-Glutamate => 2-Oxoglutarate + Glycine. Glycine + 2-Oxoglutarate <=> Glyoxylate + L-Glutamate (R00372, EC 2.6.1.44). Catalysed by alanine-glyoxylate transaminase / (R)-3-amino-2-methylpropionate-pyruvate transaminase: Agxt2 (138840720); alanine-glyoxylate transaminase / serine-glyoxylate transaminase / serine-pyruvate transaminase: Agxt (138813908).
  Alternative to step 5: Glyoxylate => Glycine. L-Alanine + Glyoxylate <=> Pyruvate + Glycine (R00369, EC 2.6.1.44). Catalysed by alanine-glyoxylate transaminase / (R)-3-amino-2-methylpropionate-pyruvate transaminase: Agxt2; alanine-glyoxylate transaminase / serine-glyoxylate transaminase / serine-pyruvate transaminase: Agxt.
Step 6: Glycine => L-Serine. 5,10-Methylenetetrahydrofolate + Glycine + H2O <=> Tetrahydrofolate + L-Serine (R00945, EC 2.1.2.1). Catalysed by glycine hydroxymethyltransferase: Shmt2 (138803250), Shmt1 (138830810).
Step 7: L-Serine + Glyoxylate <=> Hydroxypyruvate + Glycine (R00588, EC 2.6.1.45). Catalysed by alanine-glyoxylate transaminase / serine-glyoxylate transaminase / serine-pyruvate transaminase: Agxt.
Step 8: Hydroxypyruvate => D-Glycerate. Reaction R01388 or R01392.
Step 9: D-Glycerate => 3-Phospho-D-glycerate. Reaction R01514.
Step 10: From the product of step 7: Glycine => Ammonia. Glycine + Tetrahydrofolate + NAD+ <=> 5,10-Methylenetetrahydrofolate + Ammonia + CO2 + NADH + H+ (R01221, EC 1.4.1.27). Catalysed by glycine cleavage system P protein (glycine dehydrogenase): Gldc (138834656); dihydrolipoyl dehydrogenase: Dld.

## Malonate semialdehyde pathway, propanoyl-CoA => acetyl-CoA (module M00013, partly present)
Step 1: Propanoyl-CoA => Propenoyl-CoA. Propanoyl-CoA + Oxygen <=> Propenoyl-CoA + Hydrogen peroxide (R12356, EC 1.3.3.6). Catalysed by acyl-CoA oxidase: Acox1 (138807321), Acox3 (138826535).
Step 2: Propenoyl-CoA => 3-Hydroxypropionyl-CoA. 3-Hydroxypropionyl-CoA <=> Propenoyl-CoA + H2O (R03045, EC 4.2.1.17). Catalysed by enoyl-CoA hydratase: Echs1 (138819847), 138822583.
Step 3: 3-Hydroxypropionyl-CoA => 3-Hydroxypropanoate. 3-Hydroxypropanoate + CoA <=> 3-Hydroxypropionyl-CoA + H2O (R03158, EC 3.1.2.4). Catalysed by 3-hydroxyisobutyryl-CoA hydrolase: Hibch (138809201).
Step 4: 3-Hydroxypropanoate => 3-Oxopropanoate. Reaction R01608.
Step 5: 3-Oxopropanoate => Acetyl-CoA. 3-Oxopropanoate + CoA + NAD+ <=> Acetyl-CoA + CO2 + NADH + H+ (R00705, EC 1.2.1.18, 1.2.1.27). Catalysed by malonate-semialdehyde dehydrogenase (acetylating) / methylmalonate-semialdehyde dehydrogenase: Aldh6a1 (138832349). Alternatively: 3-Oxopropanoate + CoA + NADP+ <=> Acetyl-CoA + CO2 + NADPH + H+ (R00706, EC 1.2.1.18). Catalysed by malonate-semialdehyde dehydrogenase (acetylating) / methylmalonate-semialdehyde dehydrogenase: Aldh6a1.

## Glycine cleavage system (module M00621, partly present)
Step 1: Glycine + Lipoylprotein <=> [Protein]-S8-aminomethyldihydrolipoyllysine + CO2 (R03425, EC 1.4.4.2). Catalysed by glycine cleavage system P protein (glycine dehydrogenase): Gldc.
Step 2: [Protein]-S8-aminomethyldihydrolipoyllysine + Tetrahydrofolate => Dihydrolipoylprotein + 5,10-Methylenetetrahydrofolate + Ammonia. Reaction R04125.
Step 3: Dihydrolipoylprotein => Lipoylprotein. Dihydrolipoylprotein + NAD+ <=> Lipoylprotein + NADH + H+ (R03815, EC 1.8.1.4). Catalysed by dihydrolipoyl dehydrogenase: Dld.
Step 4: From the substrate of step 2: Glycine + Tetrahydrofolate => Ammonia + 5,10-Methylenetetrahydrofolate. Reaction R01221 (Gldc, Dld), as in step 10 of module M00532.

## Further reactions
  Crotonoyl-CoA <=> (S)-3-Hydroxybutanoyl-CoA. (S)-3-Hydroxybutanoyl-CoA <=> Crotonoyl-CoA + H2O (R03026, EC 4.2.1.17). Catalysed by enoyl-CoA hydratase: Echs1, 138822583.
  (2S)-Ethylmalonyl-CoA <=> (2R)-Ethylmalonyl-CoA (R09979, EC 5.1.99.1). Catalysed by methylmalonyl-CoA/ethylmalonyl-CoA epimerase: Mcee.
  D-Glycerate => 2-Phospho-D-glycerate. D-Glycerate + ATP <=> 2-Phospho-D-glycerate + ADP (R08572, EC 2.7.1.165). Catalysed by glycerate 2-kinase: 138815966.
  Oxaloacetate <=> L-Aspartate. L-Aspartate + 2-Oxoglutarate <=> Oxaloacetate + L-Glutamate (R00355, EC 2.6.1.1). Catalysed by aspartate aminotransferase, mitochondrial: Got2 (138806950).
  (S)-Malate <=> Pyruvate. (S)-Malate + NAD+ <=> Pyruvate + CO2 + NADH + H+ (R00214, EC 1.1.1.38). Catalysed by malate dehydrogenase (oxaloacetate-decarboxylating): Me2 (138831991).
  Acetate => Acetyl-CoA. ATP + Acetate + CoA <=> AMP + Diphosphate + Acetyl-CoA (R00235, EC 6.2.1.1). Catalysed by acetyl-CoA synthetase: Acss1 (138816655), Acss2 (138816913).
  Glycerone => Glycerone phosphate. ATP + Glycerone <=> ADP + Glycerone phosphate (R01011, EC 2.7.1.29). Catalysed by triose/dihydroxyacetone kinase / FAD-AMP lyase (cyclizing): Tkfc (138833832).
  (S)-Malate <=> Pyruvate + CO2. (S)-Malate + NADP+ <=> Pyruvate + CO2 + NADPH + H+ (R00216, EC 1.1.1.40). Catalysed by malate dehydrogenase (oxaloacetate-decarboxylating)(NADP+): Me1 (138819504), Me3 (138836328).
  D-Ribose 5-phosphate <=> 5-Phospho-alpha-D-ribose 1-diphosphate. ATP + D-Ribose 5-phosphate <=> AMP + 5-Phospho-alpha-D-ribose 1-diphosphate (R01049, EC 2.7.6.1). Catalysed by ribose-phosphate pyrophosphokinase: Prps1l1 (138810058), Prps1 (138840143), Prps2 (138840496).
  2-Oxoglutarate <=> L-Glutamate. L-Glutamate + NADP+ + H2O <=> 2-Oxoglutarate + Ammonia + NADPH + H+ (R00248, EC 1.4.1.3). Catalysed by glutamate dehydrogenase (NAD(P)+): Glud1 (138825960), 138836410.
  Pyruvate => Acetyl-CoA. Pyruvate + CoA + NAD+ <=> Acetyl-CoA + CO2 + NADH + H+ (R00209, EC 1.2.1.104). Catalysed by pyruvate dehydrogenase E1 component subunit alpha: Pdha2 (138826780), Pdha1 (138840451); pyruvate dehydrogenase E1 component subunit beta: Pdhb (138824705); dihydrolipoyl dehydrogenase: Dld; pyruvate dehydrogenase E2 component (dihydrolipoyllysine-residue acetyltransferase): Dlat (138838932).
  Butanoyl-CoA => Crotonoyl-CoA. Butanoyl-CoA + FAD <=> FADH2 + Crotonoyl-CoA (R01175, EC 1.3.3.6). Catalysed by acyl-CoA oxidase: Acox1, Acox3.
  2-Oxoglutarate => Succinyl-CoA. 2-Oxoglutarate + CoA + NAD+ <=> Succinyl-CoA + CO2 + NADH + H+ (R08549, EC 1.2.1.105). Catalysed by 2-oxoglutarate dehydrogenase E1 component: Ogdh, Ogdhl; dihydrolipoyl dehydrogenase: Dld; 2-oxoglutarate dehydrogenase E2 component (dihydrolipoamide succinyltransferase): Dlst.
  alpha-D-Glucose 6-phosphate <=> beta-D-Fructose 6-phosphate (R02740, EC 5.3.1.9). Catalysed by glucose-6-phosphate isomerase: Gpi.
  L-Serine => Ammonia + Pyruvate. L-Serine <=> Pyruvate + Ammonia (R00220, EC 4.3.1.17, 4.3.1.19). Catalysed by L-serine/L-threonine ammonia-lyase: 138806557.
  Ammonia => Carbamoyl phosphate. 2 ATP + Ammonia + CO2 + H2O <=> 2 ADP + Orthophosphate + Carbamoyl phosphate (R00149, EC 6.3.4.16). Catalysed by carbamoyl-phosphate synthase (ammonia): Cps1 (138824141).
  D-Gluconic acid => 6-Phospho-D-gluconate. ATP + D-Gluconic acid <=> ADP + 6-Phospho-D-gluconate (R01737, EC 2.7.1.12). Catalysed by gluconokinase: Idnk (138836878).
  Formaldehyde => Formate. S-Formylglutathione + H2O <=> Formate + Glutathione (R00527, EC 3.1.2.12). Catalysed by S-formylglutathione hydrolase: Esd (138814212).
  Formaldehyde => Formate. S-(Hydroxymethyl)glutathione + NAD+ <=> S-Formylglutathione + NADH + H+ (R06983, EC 1.1.1.284). Catalysed by S-(hydroxymethyl)glutathione dehydrogenase / alcohol dehydrogenase: 138826923.
  D-Glucono-1,5-lactone => D-Gluconic acid. D-Glucono-1,5-lactone + H2O <=> D-Gluconic acid (R01519, EC 3.1.1.17). Catalysed by gluconolactonase: Rgn (138840386).

## Modules complete in this genome
  Serine biosynthesis, glycerate-3P => serine (M00020)
  Citrate cycle, first carbon oxidation, oxaloacetate => 2-oxoglutarate (M00010)
  Citrate cycle, second carbon oxidation, 2-oxoglutarate => oxaloacetate (M00011)
  Glycolysis, core module involving three-carbon compounds (M00002)
  Pentose phosphate pathway (Pentose phosphate cycle) (M00004)
  PRPP biosynthesis, ribose-5P => PRPP (M00005)
  Pentose phosphate pathway, oxidative phase, glucose-6P => ribulose-5P (M00006)
  Glycolysis (Embden-Meyerhof pathway), glucose => pyruvate (M00001)
  Pentose phosphate pathway, non-oxidative phase, fructose-6P => ribose-5P (M00007)
  Citrate cycle (TCA cycle, Krebs cycle) (M00009)
  Propanoyl-CoA metabolism, propanoyl-CoA => succinyl-CoA (M00741)
  Pyruvate oxidation, pyruvate => acetyl-CoA (M00307)
